One subsystem of Latilactobacillus_curvatus_ELA204100__testmultiplegenomes.RAST.fbamodel (TheMEMOLab/SalmonMicrobialGenomeAtlas_SMGA), a genome-scale metabolic model of Latilactobacillus curvatus: 13 reactions and 9 genes.
The model file names no subsystems; reactions are grouped by the subsystem or pathway that their identifiers have in BiGG, VMH, KEGG or MetaCyc, so a group may be only a fragment of its pathway.

- L-2-Amino-6-oxopimelate => H2O + H+ + tetrahydrodipicolinate in the cytosol_0. rxn03012 (EC 3.5.99.-), encoded by unknown gene.
- H2O + Acetyl-CoA + tetrahydrodipicolinate => CoA + L-2-Acetamido-6-oxopimelate in the cytosol_0. Acetyl-CoA:L-2,3,4,5-tetrahydrodipicolinate N2-acetyltransferase (EC 2.3.1.89), encoded by Latilactobacillus_curvatus_ELA204100__testmultiplegenomes.RAST.CDS.1438.
- L-2-Acetamido-6-oxopimelate + L-Glutamate => 2-Oxoglutarate + N-acetyl-LL-2,6-diaminopimelate in the cytosol_0. Acetyl-L,L-diaminopimelate aminotransferase (EC 2.6.1.-), encoded by unknown gene.
- H2O + N-acetyl-LL-2,6-diaminopimelate <=> Acetate + LL-2,6-Diaminopimelate in the cytosol_0. N6-Acetyl-LL-2,6-diaminoheptanedioate amidohydrolase (EC 3.5.1.47), encoded by Latilactobacillus_curvatus_ELA204100__testmultiplegenomes.RAST.CDS.1437.
- LL-2,6-Diaminopimelate <=> meso-2,6-Diaminopimelate in the cytosol_0. LL-2,6-Diaminoheptanedioate 2-epimerase (EC 5.1.1.7), encoded by Latilactobacillus_curvatus_ELA204100__testmultiplegenomes.RAST.CDS.1442.
- H+ + meso-2,6-Diaminopimelate => CO2 + L-Lysine in the cytosol_0. meso 2 6 diaminoheptanedioate carboxy lyase L lysine forming (EC 4.1.1.20), encoded by Latilactobacillus_curvatus_ELA204100__testmultiplegenomes.RAST.CDS.1439.
- UDP-N-acetylmuramoyl-L-alanyl-D-glutamate + meso-2,6-Diaminopimelate + ATP => UDP-N-acetylmuramoyl-L-alanyl-D-gamma-glutamyl-meso-2-6-diaminopimelate + ADP + H+ + Phosphate in the cytosol_0. UDP N acetylmuramoyl L alanyl D glutamate L meso 2 6 diaminoheptanedioate gamma ligase ADP forming (EC 6.3.2.13), encoded by unknown gene.
- ATP + Ala-Ala + UDP-N-acetylmuramoyl-L-alanyl-D-gamma-glutamyl-meso-2-6-diaminopimelate => ADP + Phosphate + H+ + UDP-N-acetylmuramoyl-L-alanyl-D-glutamyl-6-carboxy-L-lysyl-D-alanyl- D-alanine in the cytosol_0. UDP N acetylmuramoyl L alanyl D glutamyl meso 2 6 diaminoheptanedioate D alanyl D alanine ligaseADP forming (EC 6.3.2.10, 6.3.2.15), encoded by Latilactobacillus_curvatus_ELA204100__testmultiplegenomes.RAST.CDS.1932.
- H2O + N-Succinyl-L-2,6-diaminopimelate <=> Succinate + LL-2,6-Diaminopimelate in the cytosol_0. N-Succinyl-LL-2,6-diaminoheptanedioate amidohydrolase (EC 3.5.1.18), encoded by Latilactobacillus_curvatus_ELA204100__testmultiplegenomes.RAST.CDS.1185 or Latilactobacillus_curvatus_ELA204100__testmultiplegenomes.RAST.CDS.1184.
- NADP + tetrahydrodipicolinate <=> NADPH + H+ + Dihydrodipicolinate in the cytosol_0. 2,3,4,5-Tetrahydrodipicolinate:NADP+ oxidoreductase (EC 1.3.1.26), encoded by Latilactobacillus_curvatus_ELA204100__testmultiplegenomes.RAST.CDS.1435.
- H2O + NADP + tetrahydrodipicolinate <=> NADPH + H+ + (2S,4S)-4-Hydroxy-2,3,4,5-tetrahydrodipicolinate in the cytosol_0. 2,3,4,5-tetrahydrodipicolinate:NADP+ 4-oxidoreductase, encoded by Latilactobacillus_curvatus_ELA204100__testmultiplegenomes.RAST.CDS.1435.
- Pyruvate + L-Aspartate4-semialdehyde <=> H2O + H+ + (2S,4S)-4-Hydroxy-2,3,4,5-tetrahydrodipicolinate in the cytosol_0. L-aspartate-4-semialdehyde hydro-lyase [adding pyruvate and cyclizing; (2S,4S)-4-hydroxy-2,3,4,5-tetrahydrodipicolinate-forming] (EC 4.3.3.7), encoded by Latilactobacillus_curvatus_ELA204100__testmultiplegenomes.RAST.CDS.1436.
- H2O + NAD + tetrahydrodipicolinate <=> NADH + H+ + (2S,4S)-4-Hydroxy-2,3,4,5-tetrahydrodipicolinate in the cytosol_0. 2,3,4,5-tetrahydrodipicolinate:NAD+ 4-oxidoreductase (EC 1.17.1.8), encoded by Latilactobacillus_curvatus_ELA204100__testmultiplegenomes.RAST.CDS.1435.

Subsystem: Lysine biosynthesis